Fatty Acid Degradation in Rickettsia japonica
Subsystem of 35790.36 (emmamglass/Bacterial_Pathogens_GENRE_Database), a genome-scale metabolic model of Rickettsia japonica. It holds 5 reactions and 6 genes.
The model file names no subsystems; reactions are grouped by the subsystem or pathway that their identifiers have in BiGG, VMH, KEGG or MetaCyc, so a group may be only a fragment of its pathway.
Gene identifiers with a prefix, such as dex:HWD60_13890, appear to be sequence matches in KEGG and can belong to other species.

1. Probable Enoyl-Coa Hydratase/Isomerase (rxn34630_c), EC 4.2.1.-, 4.2.1.17, 4.2.1.55
   Crotonyl-CoA + H2O <-> (S)-3-Hydroxybutyryl-CoA  (cytosol)
   Genes: dex:HWD60_13890 or rfe:RF_0890 or ram:MCE_04950

2. (S)-3-Hydroxybutanoyl-CoA 3-epimerase (rxn02345_c), EC 5.1.2.3
   (S)-3-Hydroxybutyryl-CoA <-> (R)-3-Hydroxybutanoyl-CoA  (cytosol)
   Genes: rfe:RF_0890 or ram:MCE_04950

3. Long-Chain-3-Hydroxyacyl-Coa Dehydrogenase (rxn27455_c), EC 1.1.1.211, 1.1.1.35
   NAD + (S)-3-Hydroxybutyryl-CoA <-> Acetoacetyl-CoA + NADH + H+  (cytosol)
   Genes: rfe:RF_0890 or ram:MCE_04950 or cpau:EHF44_27625

4. Acetyl-Coa C-Acyltransferase, Putative / 3-Ketoacyl-Coa Thiolase, Putative (rxn31210_c), EC 2.3.1.9
   2 Acetyl-CoA <-> CoA + Acetoacetyl-CoA  (cytosol)
   Genes: rhe:Rh054_06225

5. Long-chain-fatty-acid:[acyl-carrier-protein] ligase (AMP-forming) (rxn05996_c), EC 6.2.1.20
   Higher fatty acid + ATP + ACP <-> PPi + AMP + H+ + Acyl-[acyl-carrier protein]  (cytosol)
   Genes: rja:RJP_0684